One subsystem of AGORA2 Escherichia coli EC1849, a genome-scale metabolic model of Escherichia coli EC1849, version 2.01: 18 reactions and 25 genes.

reaction | equation | compartment | EC | gene rule | PMID
5-Hydroxy-L-Tryptophan Decarboxy-Lyase | 5-hydroxy-L-tryptophan + H+ => CO2 + Serotonin | cytosol | 4.1.1.28 | WP_001005582.1 or BD85_RS02545 | -
5-Hydroxykynurenamine Decarboxy-Lyase | 5-hydroxykynurenine + H+ => 5-Hydroxykynurenamine + CO2 | cytosol | 4.1.1.28 | BD85_RS02545 or WP_001005582.1 | -
Acetyl Coenzyme A C-Acetyltransferase | 2 Acetyl-CoA <=> Acetoacetyl-CoA + CoA | cytosol | 2.3.1.9 | (BD85_RS03110 or BD85_RS10895) or (BD85_RS10895 or BD85_RS03110 or WP_000656027.1 or BD85_RS08340) | -
anthranilate synthase | chorismate + L-glutamine => anthranilate + L-glutamate + H+ + Pyruvate | cytosol | 4.1.3.27 | 1005544.3.1716_2_5.peg or 1005544.3.1717_1.peg | -
anthranilate phosphoribosyltransferase | anthranilate + 5-Phospho-alpha-D-ribose 1-diphosphate => Diphosphate + N-(5-Phospho-D-ribosyl)anthranilate | cytosol | 2.4.2.18 | 1005544.3.1716_2_5.peg | -
phosphoribosylanthranilate isomerase | N-(5-Phospho-D-ribosyl)anthranilate <=> 1-(2-Carboxyphenylamino)-1-deoxy-D-ribulose 5-phosphate | cytosol | 5.3.1.24 | 1005544.3.1715_9_6.peg | -
indole-3-glycerol-phosphate synthase | 1-(2-Carboxyphenylamino)-1-deoxy-D-ribulose 5-phosphate + H+ => C-(3-Indolyl)-glycerol 3-phosphate + CO2 + H2O | cytosol | 4.1.1.48 | 1005544.3.1715_9_6.peg | -
tryptophan synthase (indoleglycerol phosphate) | C-(3-Indolyl)-glycerol 3-phosphate + L-serine => Glyceraldehyde 3-phosphate + H2O + L-tryptophan | cytosol | 4.2.1.20 | 1005544.3.1713_10.peg or 1005544.3.1714_11.peg | -
(1S,2R)-1-C-(indol-3-yl)glycerol 3-phosphate | C-(3-Indolyl)-glycerol 3-phosphate <=> Glyceraldehyde 3-phosphate + Indole | cytosol | 4.2.1.20 | (BD85_RS16865 and BD85_RS16860) or BD85_RS22965 | -
tryptophan synthase (indole) | Indole + L-serine => H2O + L-tryptophan | cytosol | 4.2.1.122, 4.2.1.20 | (BD85_RS16865 and BD85_RS16860) or BD85_RS22965 | -
L-Tryptophan Decarboxy-Lyase | H+ + L-tryptophan => CO2 + Tryptamine | cytosol | 4.1.1.28 | BD85_RS02545 or WP_001005582.1 | -
Tryptophan 2-monooxygenase | O2 + L-tryptophan => CO2 + H2O + Indole-3-acetamide | cytosol | 1.13.12.3 | - | -
Tryptophanase (L-tryptophan) irreversible | H2O + L-tryptophan => Indole + Ammonium + Pyruvate | cytosol | - | - | -
anthranilate synthase 2 | chorismate + Ammonium => anthranilate + H2O + H+ + Pyruvate | cytosol | 4.1.3.27 | (BD85_RS16850 and BD85_RS16845) or (WP_000052201.1 or BD85_RS23150) | -
5-(2-Formylethyl)-4,6-dihydroxypicolinate: NADP+ Oxidoreductase | 5-(beta-Formylethyl)-4,6-dihydroxypicolinate + H2O + NADP+ <=> 5-(beta-Carboxyethyl)-4,6-dihydroxypicolinate + 2 H+ + NADPH | cytosol | - | BD85_RS05620 or WP_000799956.1 | -
5-(2-Formylethyl)-4,6-dihydroxypicolinate: NAD+ Oxidoreductase | 5-(beta-Formylethyl)-4,6-dihydroxypicolinate + H2O + NAD+ <=> 5-(beta-Carboxyethyl)-4,6-dihydroxypicolinate + 2 H+ + NADH | cytosol | - | BD85_RS05620 or WP_000799956.1 | -
Catalase | 2 3-hydroxyanthranilate + 4 O2 => Cinnavalininate + 2 Hydrogen peroxide + 4 H+ + 2 superoxide | cytosol | 1.11.1.6 | BD85_RS19775 or WP_000488340.1 or BD85_RS14725 or BD85_RS02610 | -
Picolinic Acid Decarboxylase | cis,cis-2-amino-3-(3-oxoprop-1-enyl)but-2-enedioate + H+ => 2-aminomuconate 6-semialdehyde(1-) + CO2 | cytosol | 4.1.1.45 | WP_001301499.1 | -

Genes: WP_001005582.1, BD85_RS02545, BD85_RS03110, BD85_RS10895, WP_000656027.1, BD85_RS08340, 1005544.3.1716_2_5.peg, 1005544.3.1717_1.peg, BD85_RS16850, BD85_RS16845, WP_000052201.1, BD85_RS23150, BD85_RS05620, WP_000799956.1, BD85_RS19775, WP_000488340.1, BD85_RS14725, BD85_RS02610, 1005544.3.1715_9_6.peg, WP_001301499.1, 1005544.3.1713_10.peg, 1005544.3.1714_11.peg, BD85_RS16865, BD85_RS16860, BD85_RS22965

Subsystem: Tryptophan metabolism